One subsystem of Path2Models BMID000000142539, a genome-scale metabolic model of Wolbachia endosymbiont of Onchocerca ochengi: 1 reaction and 1 gene.
The model assigns no subsystems; reactions are grouped by the KEGG pathway of their KEGG reaction, so a group may be only a fragment of its pathway. Arrows are two-way because the pipeline did not curate directions.

reaction | equation | compartment | EC | gene rule | PMID
sedoheptulose-7-phosphate:D-glyceraldehyde-3-phosphate glycolaldehydetransferase | sedoheptulose 7-phosphate(2-) + 1-deoxy-1-imino-D-erythrose 4-phosphate <=> 3-amino-3-deoxy-D-fructose 6-phosphate + D-ribose 5-phosphate | intracellular | 2.2.1.-, 2.2.1.1 | wOo_07060 | -

Subsystem: Biosynthesis of ansamycins